One subsystem of Microcystis_aeruginosa_PCC_9443_net_KBase_model (jackmeersman/ComputationalBiologyResearch), a genome-scale metabolic model of Microcystis aeruginosa PCC 9443: 11 reactions and 9 genes.
The model file names no subsystems; reactions are grouped by the subsystem or pathway that their identifiers have in BiGG, VMH, KEGG or MetaCyc, so a group may be only a fragment of its pathway.

1. ATP:pantothenate 4'-phosphotransferase, EC 2.7.1.33
   ATP + PAN ⇌ ADP + H+ + 4-phosphopantothenate  (cytosol_0)
   Genes: kb|g.24952.CDS.3352

2. 4 Phosphopantothenate L cysteine ligase, EC 6.3.2.5
   CTP + L-Cysteine + 4-phosphopantothenate → PPi + CMP + 2 H+ + (R)-4'-Phosphopantothenoyl-L-cysteine  (cytosol_0)
   Genes: kb|g.24952.CDS.525

3. N-[(R)-4'-Phosphopantothenoyl]-L-cysteine carboxy-lyase, EC 4.1.1.36
   H+ + (R)-4'-Phosphopantothenoyl-L-cysteine → CO2 + Phosphopantetheine  (cytosol_0)
   Genes: (kb|g.24952.CDS.525) and (kb|g.24952.CDS.525)

4. ATP:pantetheine-4'-phosphate adenylyltransferase, EC 2.7.7.3
   ATP + Phosphopantetheine ⇌ PPi + Dephospho-CoA  (cytosol_0)
   Genes: ((kb|g.24952.CDS.5380)) or ((kb|g.24952.CDS.4531))

5. ATP:dephospho-CoA 3'-phosphotransferase, EC 2.7.1.24
   ATP + Dephospho-CoA → ADP + CoA + H+  (cytosol_0)
   Genes: kb|g.24952.CDS.2039

6. 4 Phosphopantothenate L cysteine ligase, EC 6.3.2.5, 6.3.2.51
   ATP + L-Cysteine + 4-phosphopantothenate → PPi + AMP + 2 H+ + (R)-4'-Phosphopantothenoyl-L-cysteine  (cytosol_0)
   Genes: kb|g.24952.CDS.525

7. Pantoate NADP 2 oxidoreductase, EC 1.1.1.169
   NADP + Pantoate ⇌ NADPH + H+ + 2-Dehydropantoate  (cytosol_0)
   Genes: kb|g.24952.CDS.271

8. 5 10 Methylenetetrahydrofolate 3 methyl 2 oxobutanoate hydroxymethyltransferase, EC 2.1.2.11
   H2O + 3-Methyl-2-oxobutanoate + 5-10-Methylenetetrahydrofolate ⇌ Tetrahydrofolate + 2-Dehydropantoate  (cytosol_0)
   Genes: ((kb|g.24952.CDS.4308)) or ((kb|g.24952.CDS.3196))

9. 2,3-Dihydroxy-3-methylbutanoate:NADP+ oxidoreductase (isomerizing), EC 1.1.1.86
   NADPH + H+ + ALCTT ⇌ NADP + 2,3-Dihydroxy-isovalerate  (cytosol_0)
   Genes: ((kb|g.24952.CDS.271)) or ((kb|g.24952.CDS.271))

10. 2,3-Dihydroxy-3-methylbutanoate hydro-lyase, EC 4.2.1.9
   2,3-Dihydroxy-isovalerate → H2O + 3-Methyl-2-oxobutanoate  (cytosol_0)
   Genes: kb|g.24952.CDS.2765

11. CoA:apo-[acyl-carrier-protein] pantetheinephosphotransferase, EC 2.7.8.-, 2.7.8.7
   CoA + apo-ACP → ACP + Adenosine 3-5-bisphosphate  (cytosol_0)
   Genes: unknown gene

Subsystem: Pantothenate and CoA biosynthesis